Model Exported from COBRA Toolbox (hongzhonglu/yeast_GEM_multi_omics_analysis): Transport [c, v]
Organism: Saccharomyces cerevisiae S288C
28 reactions and 5 genes.

1. glycogen vacuolar 'transport' via autophagy (r_1174)
   glycogen (s_0773) => glycogen (s_0774)  (cytoplasm)

2. L-arganine transport (r_1185)
   H+ (s_0802) + L-arginine (s_0965) => H+ (s_0794) + L-arginine (s_0968)  (cytoplasm)
   Genes: YPQ1 or VBA2

3. L-aspartate transport (r_1189)
   H+ (s_0802) + L-aspartate (s_0977) => H+ (s_0794) + L-aspartate (s_0973)  (cytoplasm)
   Genes: AVT6

4. L-glutamate transport (r_1195)
   H+ (s_0802) + L-glutamate (s_0996) => H+ (s_0794) + L-glutamate (s_0991)  (cytoplasm)
   Genes: AVT6

5. L-histidine transport, vacuolar (r_1200)
   H+ (s_0802) + L-histidine (s_1006) => H+ (s_0794) + L-histidine (s_1009)  (cytoplasm)
   Genes: YPQ1 or VBA2 or VBA3 or VBA1

6. L-lysine transport (r_1212)
   H+ (s_0802) + L-lysine (s_1025) => H+ (s_0794) + L-lysine (s_1028)  (cytoplasm)
   Genes: YPQ1 or VBA2 or VBA3 or VBA1

7. H+ diffusion (r_1831)
   H+ (s_0794) <=> H+ (s_0802)  (cytoplasm)

8. trehalose vacuolar transport (r_2080)
   trehalose (s_1520) <=> trehalose (s_1522)  (cytoplasm)

9. water diffusion (r_2099)
   H2O (s_0803) <=> H2O (s_0810)  (cytoplasm)

10. L-alanyl-L-glutamate transport in via proton symport (r_4399)
   H+ (s_0794) + Ala-Glu (s_4038) <=> H+ (s_0802) + Ala-Glu (s_4039)  (cytoplasm)

11. Ala-Thr transport via proton symport (r_4401)
   H+ (s_0794) + Ala-Thr (s_4041) <=> H+ (s_0802) + Ala-Thr (s_4042)  (cytoplasm)
   Note: added after the Biolog update (PR #149); Ala-Thr_N Source

12. Gly-Met transport via proton symport (r_4423)
   H+ (s_0794) + Gly-Met (s_4086) <=> H+ (s_0802) + Gly-Met (s_4087)  (cytoplasm)

13. Gly-Gln transport via proton symport (r_4425)
   H+ (s_0794) + Gly-Gln (s_4057) <=> H+ (s_0802) + Gly-Gln (s_4058)  (cytoplasm)

14. Ala-Gln transport via proton symport (r_4426)
   H+ (s_0794) + Ala-Gln (s_4035) <=> H+ (s_0802) + Ala-Gln (s_4036)  (cytoplasm)

15. Ala-His transport via proton symport (r_4430)
   H+ (s_0794) + Ala-His (s_4051) <=> H+ (s_0802) + Ala-His (s_4052)  (cytoplasm)

16. ala-L-asp-L transport via proton symport (r_4431)
   H+ (s_0794) + Ala-Asp (s_4120) <=> H+ (s_0802) + Ala-Asp (s_4121)  (cytoplasm)

17. Gly-Glu transport via proton symport (cytosol to vacuole) (r_4438)
   H+ (s_0794) + Gly-Glu (s_4060) <=> H+ (s_0802) + Gly-Glu (s_4061)  (cytoplasm)
   Note: added after the Biolog update (PR #149); Gly-Glu_N Source

18. L-methionine transport, vacuoluar (r_4440)
   L-methionine (s_1029) <=> L-methionine (s_3758)  (cytoplasm)
   Note: added after the Biolog update (PR #149); L-methionine_N Source

19. L-threonine transport, vacuoluar (r_4441)
   L-threonine (s_1045) <=> L-threonine (s_4043)  (cytoplasm)
   Note: added after the Biolog update (PR #149); L-threonine_N Source

20. Met-Ala transport via proton symport (cytosol to vacuole) (r_4449)
   H+ (s_0794) + Met-Ala (s_4144) <=> H+ (s_0802) + Met-Ala (s_3757)  (cytoplasm)
   Note: added after the Biolog update (PR #149); Met-Ala_N Source

21. Ala-Leu transport via proton symport (cytosol to vacuole) (r_4472)
   H+ (s_0794) + Ala-Leu (s_4169) <=> H+ (s_0802) + Ala-Leu (s_3840)  (cytoplasm)
   Note: added after the Biolog update (PR #149); Ala-Leu_N Source

22. L-alanylglycine transport via proton antiport (r_4474)
   H+ (s_0794) + Ala-Gly (s_4171) <=> H+ (s_0802) + Ala-Gly (s_3838)  (cytoplasm)

23. Gly-Asn transport via proton symport (r_4479)
   H+ (s_0794) + Gly-Asn (s_4054) <=> H+ (s_0802) + Gly-Asn (s_4055)  (cytoplasm)
   Note: added after the Biolog update (PR #149); Gly-Asn_N Source

24. L-alanine transport in via proton symport (r_4482)
   H+ (s_0794) + L-alanine (s_0955) <=> H+ (s_0802) + L-alanine (s_3759)  (cytoplasm)

25. Glycine transport (vacuole) (r_4483)
   H+ (s_0794) + L-glycine (s_1003) <=> H+ (s_0802) + L-glycine (s_3839)  (cytoplasm)

26. ATP transport (r_4619)
   ATP (s_0434) + ADP (s_3883) <=> ADP (s_0394) + ATP (s_3881)  (cytoplasm)

27. D-mannose 6-phosphate transport (r_4620)
   D-mannose 6-phosphate (s_0574) <=> D-mannose 6-phosphate (s_3898)  (cytoplasm)

28. polyphosphate transport, v-c (r_4744)
   H+ (s_0802) + polyphosphate (s_4290) <=> H+ (s_0794) + polyphosphate (s_4018)  (cytoplasm)
   Note: Volatile esters and polyphosphate curation (PR #337)

Genes: YPQ1, VBA2, AVT6, VBA3, VBA1